R Group Synthesis in Homo sapiens
Subsystem of SF_295_Zielinski_2017_core (PhysiCelldFBA/dfba_sbml_models), a genome-scale metabolic model of Homo sapiens. It holds 5 reactions.
The model file names no subsystems; reactions are grouped by the subsystem or pathway that their identifiers have in BiGG, VMH, KEGG or MetaCyc, so a group may be only a fragment of its pathway.

1. R group coenzyme a ligase
   R total Coenzyme A + H2O <-> R total + CoA + H+  (cytosol)

2. R group coenzyme a ligase
   R total 2 coenzyme A + H2O <-> R total 2 position + CoA + H+  (cytosol)

3. R group to palmitate conversion
   R total Coenzyme A <-> Palmitoyl-CoA (n-C16:0CoA)  (cytosol)

4. R group artificial flux
   Palmitoyl-CoA (n-C16:0CoA) -> R group 1 Coenzyme A homo sapiens  (cytosol)

5. R group to palmitate conversion
   R total 2 coenzyme A <-> Palmitoyl-CoA (n-C16:0CoA)  (cytosol)